Transport in Campylobacter fetus subsp. fetus 82-40
Subsystem of 360106.6 (emmamglass/PATHGENN), a genome-scale metabolic model of Campylobacter fetus subsp. fetus 82-40. It holds 43 reactions.
The model file names no subsystems; reactions are grouped by the subsystem or pathway that their identifiers have in BiGG, VMH, KEGG or MetaCyc, so a group may be only a fragment of its pathway.

1. Tetrathionate Reductase (rxn13752_c)
   Tetrathionate [extracellular] + methymenaquinol 7 [extracellular] <-> methylmenaquinone 7 [cytosol] + 2 H2S2O3 [cytosol]

2. Sulfite Reductase (methylmenaquinone) (rxn13746_c)
   Sulfite [extracellular] + 3 methymenaquinol 7 [extracellular] <-> 3 H2O [cytosol] + H2S [cytosol] + 3 methylmenaquinone 7 [cytosol]

3. Cotransport of L-phenylalanine and H+ (rxn40745_c)
   2 L-Phenylalanine [extracellular] + 2 H+ [extracellular] <-> 2 L-Phenylalanine [cytosol] + 2 H+ [cytosol]

4. Light_rxn_1 (rxn31584_c)
   2 NADPH [cytosol] + O2 [cytosol] + 14 H+ [cytosol] -> 2 H2O [extracellular] + 2 NADP [cytosol] + 12 H+ [extracellular]

5. - (rxn32502_c)
   L-Proline [extracellular] + L-Glutamate [extracellular] <-> L-Glutamate [cytosol] + L-Proline [cytosol]

6. Thiamine transport via diffusion (extracellular to periplasm) (rxn09300_c)
   Thiamin [extracellular] <-> Thiamin [cytosol]

7. sulfate transport exchange via proton symport (rxn10604_c)
   Sulfite [extracellular] + H+ [extracellular] <-> H+ [cytosol] + Sulfite [cytosol]

8. JM_Cre_733 (rxn34088_c)
   Oxaloacetate [extracellular] + Citrate [extracellular] + H+ [extracellular] <-> Oxaloacetate [cytosol] + H+ [cytosol] + Citrate [cytosol]

9. Folate Transport (Plasma Membrane) (rxn29888_c)
   Folate [extracellular] <-> Folate [cytosol]

10. Cotransport of L-histidine and H+ (rxn44825_c)
   2 L-Histidine [extracellular] + 2 H+ [extracellular] <-> 2 H+ [cytosol] + 2 L-Histidine [cytosol]

11. Abc-Type Manganese Permease Complex (rxn05149_c), EC 3.6.3.35, 3.A.1.15.-, 7.2.2.c
   Mn2+ [extracellular] + H2O [extracellular] + ATP [cytosol] <-> Mn2+ [cytosol] + ADP [cytosol] + Phosphate [cytosol] + H+ [cytosol]

12. Mg2+-Importing Atpase (rxn08924_c), EC 3.6.3.2, 7.2.2.m
   Mg [extracellular] + H2O [extracellular] + ATP [cytosol] -> ADP [cytosol] + Phosphate [cytosol] + H+ [cytosol] + Mg [cytosol]

13. Nonpolar-Amino-Acid-Transporting Atpase (rxn18585_c), EC 3.6.3.22
   L-Tryptophan [extracellular] + H2O [extracellular] + ATP [cytosol] -> ADP [cytosol] + Phosphate [cytosol] + L-Tryptophan [cytosol] + H+ [cytosol]

14. Riboflavin permease (rxn05224_c)
   Riboflavin [extracellular] <-> Riboflavin [cytosol]

15. TRANS-RXN-227.cm (rxn29082_c)
   Citrulline [extracellular] <-> Citrulline [cytosol]

16. Pantothenate transport via diffusion (extracellular to periplasm) (rxn09166_c)
   PAN [extracellular] <-> PAN [cytosol]

17. deoxyadenosine transport via diffusion (extracellular to periplasm) (rxn08293_c)
   Deoxyadenosine [extracellular] <-> Deoxyadenosine [cytosol]

18. Chloride/Proton Antiport (rxn08233_c)
   2 Cl- [extracellular] + H+ [extracellular] <-> 2 Cl- [cytosol] + H+ [cytosol]

19. guanosine transport via diffusion (extracellular to periplasm) (rxn08672_c)
   Guanosine [extracellular] <-> Guanosine [cytosol]

20. Nonpolar-Amino-Acid-Transporting Atpase (rxn05168_c), EC 3.6.3.22
   L-Valine [extracellular] + H2O [extracellular] + ATP [cytosol] -> ADP [cytosol] + Phosphate [cytosol] + H+ [cytosol] + L-Valine [cytosol]

21. Rxnbwi-115367.Ce (rxn05166_c)
   Co2+ [extracellular] + H2O [extracellular] + ATP [cytosol] <-> ADP [cytosol] + Phosphate [cytosol] + H+ [cytosol] + Co2+ [cytosol]

22. Cotransport of L-methionine and H+ (rxn47471_c)
   2 L-Methionine [extracellular] + 2 H+ [extracellular] <-> 2 L-Methionine [cytosol] + 2 H+ [cytosol]

23. Cotransport of L-alanine and H+ (rxn47859_c)
   2 L-Alanine [extracellular] + 2 H+ [extracellular] <-> 2 L-Alanine [cytosol] + 2 H+ [cytosol]

24. Fructose transport via PEP:Pyr PTS (f6p generating) (rxn10175_c)
   Phosphoenolpyruvate [cytosol] + D-Fructose [extracellular] -> Pyruvate [cytosol] + D-fructose-6-phosphate [cytosol]

25. Oxaloacetate Decarboxylase (na pump) (rxn30509_c)
   Oxaloacetate [extracellular] + H+ [extracellular] + 2 Na+ [extracellular] <-> CO2 [cytosol] + Pyruvate [cytosol] + 2 Na+ [cytosol]

26. Biotin ABC transporter (rxn05223_c)
   BIOT [extracellular] + H2O [extracellular] + ATP [cytosol] -> ADP [cytosol] + Phosphate [cytosol] + H+ [cytosol] + BIOT [cytosol]

27. Pyridoxine active transporter (COG3601_c)
   H2O [cytosol] + ATP [cytosol] + Pyridoxol [extracellular] -> ADP [cytosol] + Phosphate [cytosol] + H+ [cytosol] + Pyridoxol [cytosol]

28. Nicotinamide Transport (rxn10867_c)
   Nicotinamide [extracellular] <-> Nicotinamide [cytosol]

29. Cotransport of L-leucine and H+ (rxn46214_c)
   2 H+ [extracellular] + 2 L-Leucine [extracellular] <-> 2 H+ [cytosol] + 2 L-Leucine [cytosol]

30. Glucose-1-phosphate transport via phosphate antiport (rxn05562_c)
   Glucose-1-phosphate [extracellular] + 2 Phosphate [extracellular] <-> 2 Phosphate [cytosol] + Glucose-1-phosphate [cytosol]

31. D-Glucose 1-phosphate transport via proton symport (rxn12582_c)
   H+ [extracellular] + Glucose-1-phosphate [extracellular] <-> H+ [cytosol] + Glucose-1-phosphate [cytosol]

32. calcium efflux  via ABC system (rxn05513_c), EC 3.6.3.-, 3.6.3.8, 7.2.2.h
   H2O [extracellular] + ATP [cytosol] + Ca2+ [extracellular] <-> ADP [cytosol] + Phosphate [cytosol] + Ca2+ [cytosol] + H+ [cytosol]

33. Atp Phosphohydrolase (Polar-Amino-Acid-Importing) (rxn05169_c), EC 3.6.3.21
   L-Threonine [extracellular] + H2O [extracellular] + ATP [cytosol] -> ADP [cytosol] + Phosphate [cytosol] + H+ [cytosol] + L-Threonine [cytosol]

34. D-Glucose Transport Via Pep:Pyr Pts (rxn05226_c)
   D-Glucose [extracellular] + Phosphoenolpyruvate [cytosol] -> Pyruvate [cytosol] + D-glucose-6-phosphate [cytosol]

35. Cotransport of L-serine and H+ (rxn42988_c)
   2 L-Serine [extracellular] + 2 H+ [extracellular] <-> 2 L-Serine [cytosol] + 2 H+ [cytosol]

36. Cotransport of L-glycine and H+ (rxn42058_c)
   2 Glycine [extracellular] + 2 H+ [extracellular] <-> 2 Glycine [cytosol] + 2 H+ [cytosol]

37. sodium independent glutamine/arginine exchange (rxn27379_c)
   L-Arginine [extracellular] + L-Glutamine [extracellular] <-> L-Arginine [cytosol] + L-Glutamine [cytosol]

38. Trans-Rxnbwi-115637.Ce.Maizeexp.Asn_Asn (rxn05508_c)
   H+ [extracellular] + L-Asparagine [extracellular] <-> H+ [cytosol] + L-Asparagine [cytosol]

39. L-Isoleucine Transport In Via Sodium Symport (rxn05241_c)
   L-Isoleucine [extracellular] + Na+ [extracellular] <-> L-Isoleucine [cytosol] + Na+ [cytosol]

40. L-lysine transport via diffusion (extracellular to periplasm) (rxn08856_c)
   L-Lysine [extracellular] <-> L-Lysine [cytosol]

41. Aspartate transport via proton symport (2 H) (periplasm) (rxn08169_c)
   L-Aspartate [extracellular] + 2 H+ [extracellular] <-> L-Aspartate [cytosol] + 2 H+ [cytosol]

42. L-tyrosine transport via diffusion (extracellular to periplasm) (rxn09339_c)
   L-Tyrosine [extracellular] <-> L-Tyrosine [cytosol]

43. Cotransport of L-cysteine and H+ (rxn47074_c)
   2 H+ [extracellular] + 2 L-Cysteine [extracellular] <-> 2 H+ [cytosol] + 2 L-Cysteine [cytosol]